One subsystem of AGORA 1.03 Prevotella bryantii C21a, a genome-scale metabolic model of Prevotella bryantii C21a: 14 reactions and 19 genes.

1. Carbamoyl-Phosphate Synthase (Glutamine-Hydrolysing), EC 6.3.5.5
   2 ATP + L-glutamine + Water + Bicarbonate → 2 ADP + Carbamoyl phosphate + L-glutamate(1-) + 2 proton + hydrogenphosphate  (cytosol)
   Genes: g.208709.CDS.914

2. aspartate carbamoyltransferase, EC 2.1.3.2
   L-aspartate(1-) + Carbamoyl phosphate → N-Carbamoyl-L-aspartate + proton + hydrogenphosphate  (cytosol)
   Genes: g.208709.CDS.0 or g.208709.CDS.166

3. Dihydroorotase, EC 3.5.2.3
   (S)-dihydroorotate + Water ⇌ N-Carbamoyl-L-aspartate + proton  (cytosol)
   Genes: g.208709.CDS.801

4. CTP Synthase (Glutamine), EC 6.3.4.2
   ATP + L-glutamine + Water + UTP → ADP + CTP + L-glutamate(1-) + 2 proton + hydrogenphosphate  (cytosol)
   Genes: g.208709.CDS.914 or g.208709.CDS.1062

5. dihydoorotic acid dehydrogenase (quinone8)
   (S)-dihydroorotate + Ubiquinone-8 → Orotate + Ubiquinol-8  (cytosol)
   Genes: g.208709.CDS.192 and g.208709.CDS.963

6. Orotidine-5-phosphate pyrophosphate phosphoribosyltransferase
   Orotate + 5-Phospho-alpha-D-ribose 1-diphosphate → Orotidine 5-phosphate + Diphosphate  (cytosol)
   Genes: g.208709.CDS.1847 or (g.208709.CDS.2214 or g.208709.CDS.1508)

7. Orotidine-5-Phosphate Decarboxylase, EC 4.1.1.23
   proton + Orotidine 5-phosphate → carbon dioxide + UMP  (cytosol)
   Genes: g.208709.CDS.24

8. dihydroorotic acid (menaquinone-8)
   (S)-dihydroorotate + Menaquinone 8 → Menaquinol 8 + Orotate  (cytosol)
   Genes: g.208709.CDS.963 and g.208709.CDS.192

9. thymidine kinase GTPThymidine
   GTP + Thymidine → dTMP + GDP + proton  (cytosol)

10. Uridine Kinase (ATP:Uridine), EC 2.7.1.213, 2.7.1.48
   ATP + Uridine → ADP + proton + UMP  (cytosol)
   Genes: g.208709.CDS.1306 or g.208709.CDS.42

11. uridine kinase (GTP:Uridine), EC 2.7.1.48
   GTP + Uridine → GDP + proton + UMP  (cytosol)
   Genes: g.208709.CDS.1306 or g.208709.CDS.42

12. Urik3, EC 2.7.1.48
   ITP(3-) + Uridine → proton + IDP(3-) + UMP  (cytosol)
   Genes: g.208709.CDS.1306 or g.208709.CDS.42

13. uridine kinase (dTTP:Uridine)
   dTTP + Uridine → dTDP + proton + UMP  (cytosol)

14. yUMP synthetase
   alpha-D-Ribose 5-phosphate + uracil ⇌ Water + Pseudouridine 5-phosphate  (cytosol)
   Genes: (g.208709.CDS.1609 and g.208709.CDS.1736) or (unknown gene and (g.208709.CDS.240 or g.208709.CDS.1952) and g.208709.CDS.1953 and unknown genes and g.208709.CDS.1265)

Genes: g.208709.CDS.0, g.208709.CDS.166, g.208709.CDS.914, g.208709.CDS.1062, g.208709.CDS.192, g.208709.CDS.963, g.208709.CDS.801, g.208709.CDS.24, g.208709.CDS.1847, g.208709.CDS.2214, g.208709.CDS.1508, g.208709.CDS.1306, g.208709.CDS.42, g.208709.CDS.1609, g.208709.CDS.1736, g.208709.CDS.240, g.208709.CDS.1952, g.208709.CDS.1953, g.208709.CDS.1265

Subsystem: Pyrimidine synthesis